Terpenoid backbone biosynthesis in Synechococcus sp. (strain ATCC 27144 / PCC 6301 / SAUG 1402/1)
Subsystem of Path2Models BMID000000140495, a genome-scale metabolic model of Synechococcus sp. (strain ATCC 27144 / PCC 6301 / SAUG 1402/1). It holds 19 reactions and 23 genes.
The model assigns no subsystems; reactions are grouped by the KEGG pathway of their KEGG reaction, so a group may be only a fragment of its pathway. Arrows are two-way because the pipeline did not curate directions.

1. 1-Deoxy-D-xylulose-5-phosphate pyruvate-lyase (carboxylating), EC 2.2.1.7
   H(+) + pyruvate + D-glyceraldehyde 3-phosphate <=> CO(2) + 1-deoxy-D-xylulose 5-phosphate(2-)  (intracellular)
   Genes: syc1087_c or MetaCyc_GCDQ_1112_MONOMER

2. 1-Deoxy-D-xylulose-5-phosphate isomeroreductase, EC 1.1.1.267
   H(+) + NADPH + 1-deoxy-D-xylulose 5-phosphate(2-) <=> 2-C-methyl-D-erythritol 4-phosphate(2-) + NADP(+)  (intracellular)
   Genes: syc2498_d or MetaCyc_GCDQ_2556_MONOMER

3. CTP: 2-C-Methyl-D-erythritol 4-phosphate cytidylyltransferase, EC 2.7.7.60
   H(+) + diphosphate(3-) + 4-CDP-2-C-methyl-D-erythritol(2-) <=> H(+) + 2-C-methyl-D-erythritol 4-phosphate(2-) + CTP(3-)  (intracellular)
   Genes: syc0848_d or MetaCyc_GCDQ_863_MONOMER

4. dimethyallyl diphosphate:NADP+ oxidoreductase, EC 1.17.1.2
   Dimethylallyl diphosphate + H2O + NADP(+) <=> H(+) + NADPH + 1-hydroxy-2-methyl-2-(E)-butenyl 4-diphosphate  (intracellular)
   Genes: syc1431_d or MetaCyc_GCDQ_1464_MONOMER

5. (E)-4-hydroxy-3-methylbut-2-en-1-yl-diphosphate:oxidized ferredoxin oxidoreductase (hydrating), EC 1.17.7.1
   H(+) + 2-C-methyl-D-erythritol 2,4-cyclic diphosphate(2-) + 2 reduced ferredoxin <=> 2 oxidized ferredoxin + H2O + 1-hydroxy-2-methyl-2-(E)-butenyl 4-diphosphate  (intracellular)
   Genes: syc0817_d or MetaCyc_GCDQ_832_MONOMER

6. R08210, EC 1.17.1.2
   Dimethylallyl diphosphate + H2O + NAD(+) <=> H(+) + NADH(2-) + 1-hydroxy-2-methyl-2-(E)-butenyl 4-diphosphate  (intracellular)
   Genes: syc1431_d

7. isopentenyl-diphosphate:NAD(P)+ oxidoreductase, EC 1.17.1.2
   H2O + NADP(+) + Isopentenyl diphosphate <=> H(+) + NADPH + 1-hydroxy-2-methyl-2-(E)-butenyl 4-diphosphate  (intracellular)
   Genes: syc1431_d or MetaCyc_GCDQ_1464_MONOMER

8. isopentenyl-diphosphate:NAD+ oxidoreductase, EC 1.17.1.2
   H2O + NAD(+) + Isopentenyl diphosphate <=> H(+) + NADH(2-) + 1-hydroxy-2-methyl-2-(E)-butenyl 4-diphosphate  (intracellular)
   Genes: syc1431_d

9. geranylgeranyl reductase, EC 1.3.1.83
   H(+) + Geranylgeranyl diphosphate + 3 NADPH <=> 3 NADP(+) + Phytyl diphosphate  (intracellular)
   Genes: syc1129_d

10. ATP:4-(Cytidine 5'-diphospho)-2-C-methyl-D-erythritol 2-phosphotransferase, EC 2.7.1.148
   H(+) + 4-CDP-2-C-methyl-D-erythritol 2-phosphate + ADP <=> 4-CDP-2-C-methyl-D-erythritol(2-) + ATP  (intracellular)
   Genes: syc1203_d or MetaCyc_GCDQ_1230_MONOMER

11. 2-Phospho-4-(cytidine 5'-diphospho)-2-C-methyl-D-erythritol CMP-lyase (cyclizing), EC 4.6.1.12
   4-CDP-2-C-methyl-D-erythritol 2-phosphate <=> 2-C-methyl-D-erythritol 2,4-cyclic diphosphate(2-) + CMP  (intracellular)
   Genes: syc0380_d or MetaCyc_GCDQ_387_MONOMER

12. Isopentenyl-diphosphate delta3-delta2-isomerase, EC 5.3.3.2
   Dimethylallyl diphosphate <=> Isopentenyl diphosphate  (intracellular)
   Genes: syc2161_c or MetaCyc_GCDQ_2217_MONOMER

13. GPPSYN-RXN, EC 2.5.1.1, 2.5.1.10, 2.5.1.29
   Dimethylallyl diphosphate + Isopentenyl diphosphate <=> Geranyl diphosphate + diphosphate(3-)  (intracellular)
   Genes: syc0760_d

14. Geranyl-diphosphate:isopentenyl-diphosphate geranyltrans-transferase, EC 2.5.1.1, 2.5.1.10, 2.5.1.29
   Geranyl diphosphate + Isopentenyl diphosphate <=> diphosphate(3-) + Farnesyl diphosphate  (intracellular)
   Genes: syc0760_d

15. (2E,6E)-farnesyl-diphosphate:isopentenyl-diphosphate cistransferase (adding 8 isopentenyl units), EC 2.5.1.31
   Farnesyl diphosphate + 8 Isopentenyl diphosphate <=> 8 diphosphate(3-) + Undecaprenyl diphosphate  (intracellular)
   Genes: syc1249_c or MetaCyc_GCDQ_1277_MONOMER

16. trans,trans-Farnesyl-diphosphate:isopentenyl-diphosphate farnesyltranstransferase, EC 2.5.1.29
   Farnesyl diphosphate + Isopentenyl diphosphate <=> diphosphate(3-) + Geranylgeranyl diphosphate  (intracellular)
   Genes: syc0760_d or MetaCyc_GCDQ_773_MONOMER

17. geranylgeranyl-diphosphate:isopentenyl-diphosphate transtransferase (adding 5 isopentenyl units), EC 2.5.1.85
   H(+) + Geranylgeranyl diphosphate + 5 Isopentenyl diphosphate <=> 5 diphosphate(3-) + Solanesyl diphosphate  (intracellular)
   Genes: syc1741_c or MetaCyc_GCDQ_1789_MONOMER

18. geranyl-diphosphate:isopentenyl-diphosphate transtransferase (adding 7 isopentenyl units), EC 2.5.1.84
   H(+) + Geranyl diphosphate + 7 Isopentenyl diphosphate <=> 7 diphosphate(3-) + Solanesyl diphosphate  (intracellular)
   Genes: syc1741_c or MetaCyc_GCDQ_1789_MONOMER

19. (2E,6E)-farnesyl-diphosphate:isopentenyl-diphosphate farnesyltranstransferase (adding 5 isopentenyl units), EC 2.5.1.90
   Farnesyl diphosphate + 5 Isopentenyl diphosphate <=> 5 diphosphate(3-) + all-trans-Octaprenyl diphosphate  (intracellular)
   Genes: MetaCyc_GCDQ_1789_MONOMER

Genes: syc1087_c, MetaCyc_GCDQ_1112_MONOMER, syc2498_d, MetaCyc_GCDQ_2556_MONOMER, syc0848_d, MetaCyc_GCDQ_863_MONOMER, syc1203_d, MetaCyc_GCDQ_1230_MONOMER, syc0380_d, MetaCyc_GCDQ_387_MONOMER, syc0817_d, MetaCyc_GCDQ_832_MONOMER, syc1431_d, MetaCyc_GCDQ_1464_MONOMER, syc2161_c, MetaCyc_GCDQ_2217_MONOMER, syc0760_d, syc1249_c, MetaCyc_GCDQ_1277_MONOMER, MetaCyc_GCDQ_773_MONOMER, syc1129_d, syc1741_c, MetaCyc_GCDQ_1789_MONOMER